Cardiolipin Biosynthesis CL(a-13:0/16:0/16:0/i-18:0) (SMP0314366)

Organism: Mus musculus
Category: Metabolite Pathway / Metabolic

Summary
Cardiolipin (CL) is an important component of the inner mitochondrial membrane where it constitutes about 20% of the total lipid composition. It is essential for the optimal function of numerous enzymes that are involved in mitochondrial energy metabolism (Wikipedia). Cardiolipin biosynthesis occurs mainly in the mitochondria, but there also exists an alternative synthesis route for CDP-diacylglycerol that takes place in the endoplasmic reticulum. This second route may supplement this pathway. All membrane-localized enzymes are coloured dark green in the image. First, dihydroxyacetone phosphate (or glycerone phosphate) from glycolysis is used by the cytosolic enzyme glycerol-3-phosphate dehydrogenase [NAD(+)] to synthesize sn-glycerol 3-phosphate. Second, the mitochondrial outer membrane enzyme glycerol-3-phosphate acyltransferase esterifies an acyl-group to the sn-1 position of sn-glycerol 3-phosphate to form 1-acyl-sn-glycerol 3-phosphate (lysophosphatidic acid or LPA). Third, the enzyme 1-acyl-sn-glycerol-3-phosphate acyltransferase converts LPA into phosphatidic acid (PA or 1,2-diacyl-sn-glycerol 3-phosphate) by esterifying an acyl-group to the sn-2 position of the glycerol backbone. PA is then transferred to the inner mitochondrial membrane to continue cardiolipin synthesis. Fourth, magnesium-dependent phosphatidate cytidylyltransferase catalyzes the conversion of PA into CDP-diacylglycerol. Fifth, CDP-diacylglycerol--glycerol-3-phosphate 3-phosphatidyltransferase synthesizes phosphatidylglycerophosphate (PGP). Sixth, phosphatidylglycerophosphatase and protein-tyrosine phosphatase dephosphorylates PGP to form phosphatidylglycerol (PG). Last, cardiolipin synthase catalyzes the synthesis of cardiolipin by transferring a phosphatidyl group from a second CDP-diacylglycerol to PG. It requires a divalent metal cation cofactor.

Reactions among these elements
1. Dihydroxyacetone phosphate + NADH => Glycerol 3-phosphate + NAD; enzyme: Glycerol-3-phosphate dehydrogenase [NAD(+)], cytoplasmic (Gpd1)
2. Anteisotridecanoyl-CoA + Glycerol 3-phosphate => Coenzyme A + LysoPA(a-13:0/0:0); enzyme: Glycerol-3-phosphate acyltransferase

Proteins
Glycerol-3-phosphate dehydrogenase [NAD(+)], cytoplasmic (Gpd1, P13707); Glycerol-3-phosphate dehydrogenase [NAD(+)], cytoplasmic (Gpd1, Q5DTS5); 1-Acyl-sn-glycerol-3-phosphate acyltransferase epsilon (Agpat5, Q9D1E8); 1-acyl-sn-glycerol-3-phosphate acyltransferase epsilon (Agpat5, Q8CGN6); Phosphatidate cytidylyltransferase 2 (Cds2, Q99L43); Phosphatidate cytidylyltransferase 2 (Cds2, Q6NSU1); CDP-diacylglycerol--glycerol-3-phosphate 3-phosphatidyltransferase, mitochondrial (Pgs1, Q8BHF7); CDP-diacylglycerol--glycerol-3-phosphate 3-phosphatidyltransferase, mitochondrial (Pgs1, Q8R4R7); Phosphatidylglycerophosphatase and protein-tyrosine phosphatase 1 (Ptpmt1, Q66GT5); Phosphatidylglycerophosphatase and protein-tyrosine phosphatase 1 (Ptpmt1, Q9D622); Glycerol-3-phosphate acyltransferase; Cardiolipin synthase

Genes in the diagram
Gpam, Crls1

Metabolites
Anteisotridecanoyl-CoA; Coenzyme A; Cytidine monophosphate; Cytidine triphosphate; Dihydroxyacetone phosphate; Glycerol 3-phosphate; Hydrogen Ion; LysoPA(a-13:0/0:0); NAD; NADH; PG(16:0/16:0); Phosphate; Pyrophosphate; Water

References
PMID 3027100, PMID 3755721, PMID 3015943, PMID 1721057, PMID 16682971, PMID 16141072